C5-branched dibasic acid metabolism in Homo sapiens
Subsystem of ecModel (SysBioChalmers/EnzymeConstrained_humanModels), a genome-scale metabolic model of Homo sapiens. It holds 24 reactions and 3 genes.

1. (arm)
   CoA + GTP + itaconate -> pmet_HMR_8662  (mitochondria)
   Genes: (SUCLG1 and SUCLG2) or (SUCLA2 and SUCLG1)

2. (No1)
   pmet_HMR_8662 [mitochondria] + 1.6947e-05 prot_P53597 [extracellular] + 1.6947e-05 prot_Q96I99 [extracellular] -> GDP [mitochondria] + itaconyl-CoA [mitochondria] + Pi [mitochondria]
   Genes: SUCLG1 and SUCLG2

3. (arm)
   ADP + itaconyl-CoA + Pi -> pmet_HMR_8663  (mitochondria)
   Genes: (SUCLG1 and SUCLG2) or (SUCLA2 and SUCLG1)

4. (No1)
   1.6947e-05 prot_P53597 [extracellular] + 1.6947e-05 prot_Q96I99 [extracellular] + pmet_HMR_8663 [mitochondria] -> ATP [mitochondria] + CoA [mitochondria] + itaconate [mitochondria]
   Genes: SUCLG1 and SUCLG2

5. (reversible) (arm)
   ATP + CoA + itaconate -> pmet_HMR_8663_REV  (mitochondria)
   Genes: (SUCLG1 and SUCLG2) or (SUCLA2 and SUCLG1)

6. (reversible) (No1)
   1.6947e-05 prot_P53597 [extracellular] + 1.6947e-05 prot_Q96I99 [extracellular] + pmet_HMR_8663_REV [mitochondria] -> ADP [mitochondria] + itaconyl-CoA [mitochondria] + Pi [mitochondria]
   Genes: SUCLG1 and SUCLG2

7. (reversible) (arm)
   GDP + itaconyl-CoA + Pi -> pmet_HMR_8662_REV  (mitochondria)
   Genes: (SUCLG1 and SUCLG2) or (SUCLA2 and SUCLG1)

8. (reversible) (No1)
   1.6947e-05 prot_P53597 [extracellular] + 1.6947e-05 prot_Q96I99 [extracellular] + pmet_HMR_8662_REV [mitochondria] -> CoA [mitochondria] + GTP [mitochondria] + itaconate [mitochondria]
   Genes: SUCLG1 and SUCLG2

9. (reversible) (No2)
   9.9206e-07 prot_P53597 [extracellular] + 9.9206e-07 prot_Q9P2R7 [extracellular] + pmet_HMR_8662_REV [mitochondria] -> CoA [mitochondria] + GTP [mitochondria] + itaconate [mitochondria]
   Genes: SUCLA2 and SUCLG1

10. (reversible) (No2)
   4.7241e-06 prot_P53597 [extracellular] + 4.7241e-06 prot_Q9P2R7 [extracellular] + pmet_HMR_8663_REV [mitochondria] -> ADP [mitochondria] + itaconyl-CoA [mitochondria] + Pi [mitochondria]
   Genes: SUCLA2 and SUCLG1

11. (No2)
   1.2626e-05 prot_P53597 [extracellular] + 1.2626e-05 prot_Q9P2R7 [extracellular] + pmet_HMR_8663 [mitochondria] -> ATP [mitochondria] + CoA [mitochondria] + itaconate [mitochondria]
   Genes: SUCLA2 and SUCLG1

12. (No2)
   pmet_HMR_8662 [mitochondria] + 6.8927e-06 prot_P53597 [extracellular] + 6.8927e-06 prot_Q9P2R7 [extracellular] -> GDP [mitochondria] + itaconyl-CoA [mitochondria] + Pi [mitochondria]
   Genes: SUCLA2 and SUCLG1

13. (arm)
   ADP + mesaconyl-CoA + Pi -> pmet_HMR_8667  (mitochondria)
   Genes: (SUCLG1 and SUCLG2) or (SUCLA2 and SUCLG1)

14. (No1)
   1.6947e-05 prot_P53597 [extracellular] + 1.6947e-05 prot_Q96I99 [extracellular] + pmet_HMR_8667 [mitochondria] -> ATP [mitochondria] + CoA [mitochondria] + mesaconate [mitochondria]
   Genes: SUCLG1 and SUCLG2

15. (arm)
   CoA + GTP + mesaconate -> pmet_HMR_8668  (mitochondria)
   Genes: (SUCLG1 and SUCLG2) or (SUCLA2 and SUCLG1)

16. (No1)
   1.6947e-05 prot_P53597 [extracellular] + 1.6947e-05 prot_Q96I99 [extracellular] + pmet_HMR_8668 [mitochondria] -> GDP [mitochondria] + mesaconyl-CoA [mitochondria] + Pi [mitochondria]
   Genes: SUCLG1 and SUCLG2

17. (reversible) (arm)
   GDP + mesaconyl-CoA + Pi -> pmet_HMR_8668_REV  (mitochondria)
   Genes: (SUCLG1 and SUCLG2) or (SUCLA2 and SUCLG1)

18. (reversible) (No1)
   1.6947e-05 prot_P53597 [extracellular] + 1.6947e-05 prot_Q96I99 [extracellular] + pmet_HMR_8668_REV [mitochondria] -> CoA [mitochondria] + GTP [mitochondria] + mesaconate [mitochondria]
   Genes: SUCLG1 and SUCLG2

19. (reversible) (arm)
   ATP + CoA + mesaconate -> pmet_HMR_8667_REV  (mitochondria)
   Genes: (SUCLG1 and SUCLG2) or (SUCLA2 and SUCLG1)

20. (reversible) (No1)
   1.6947e-05 prot_P53597 [extracellular] + 1.6947e-05 prot_Q96I99 [extracellular] + pmet_HMR_8667_REV [mitochondria] -> ADP [mitochondria] + mesaconyl-CoA [mitochondria] + Pi [mitochondria]
   Genes: SUCLG1 and SUCLG2

21. (reversible) (No2)
   4.7241e-06 prot_P53597 [extracellular] + 4.7241e-06 prot_Q9P2R7 [extracellular] + pmet_HMR_8667_REV [mitochondria] -> ADP [mitochondria] + mesaconyl-CoA [mitochondria] + Pi [mitochondria]
   Genes: SUCLA2 and SUCLG1

22. (reversible) (No2)
   9.9206e-07 prot_P53597 [extracellular] + 9.9206e-07 prot_Q9P2R7 [extracellular] + pmet_HMR_8668_REV [mitochondria] -> CoA [mitochondria] + GTP [mitochondria] + mesaconate [mitochondria]
   Genes: SUCLA2 and SUCLG1

23. (No2)
   6.8927e-06 prot_P53597 [extracellular] + 6.8927e-06 prot_Q9P2R7 [extracellular] + pmet_HMR_8668 [mitochondria] -> GDP [mitochondria] + mesaconyl-CoA [mitochondria] + Pi [mitochondria]
   Genes: SUCLA2 and SUCLG1

24. (No2)
   1.2626e-05 prot_P53597 [extracellular] + 1.2626e-05 prot_Q9P2R7 [extracellular] + pmet_HMR_8667 [mitochondria] -> ATP [mitochondria] + CoA [mitochondria] + mesaconate [mitochondria]
   Genes: SUCLA2 and SUCLG1

Genes: SUCLG1, SUCLG2, SUCLA2